Membrane Metabolism in an organism or community that the file does not name
Subsystem of NT5042 (franciscozorrilla/melanie_screen_GEMs), a genome-scale metabolic model of an organism or community that the file does not name. It holds 9 reactions and 2 genes.
The model file names no subsystems; reactions are grouped by the subsystem or pathway that their identifiers have in BiGG, VMH, KEGG or MetaCyc, so a group may be only a fragment of its pathway.

- 3 H+ + (S)-Methylmalonyl-CoA + 2 Nicotinamide adenine dinucleotide phosphate - reduced + Arachidic acid → CO2 + Coenzyme A + H2O + 2 Nicotinamide adenine dinucleotide phosphate + Methyl behenic acid in the cytosol. FASm220, encoded by NC_014334_2_2551.
- 3 H+ + (S)-Methylmalonyl-CoA + 2 Nicotinamide adenine dinucleotide phosphate - reduced + Methyl behenic acid → CO2 + Coenzyme A + H2O + 2 Nicotinamide adenine dinucleotide phosphate + Dimethyl lignoceric acid in the cytosol. FASm240, encoded by NC_014334_2_2551.
- 3 H+ + (S)-Methylmalonyl-CoA + 2 Nicotinamide adenine dinucleotide phosphate - reduced + Dimethyl lignoceric acid → CO2 + Coenzyme A + H2O + 2 Nicotinamide adenine dinucleotide phosphate + Tri-methyl hexacosanoate in the cytosol. FASm260, encoded by NC_014334_2_2551.
- 3 H+ + (S)-Methylmalonyl-CoA + 2 Nicotinamide adenine dinucleotide phosphate - reduced + Tri-methyl hexacosanoate → CO2 + Coenzyme A + H2O + 2 Nicotinamide adenine dinucleotide phosphate + Tetra-methyl octacosanoate in the cytosol. FASm280, encoded by NC_014334_2_2551.
- 2 H+ + 2 Tetra-methyl octacosanoate + Phthiocerol A → 2 H2O + Phthiocerol dimycocerosate A (Mtb) in the cytosol. PDIMAS, no gene assigned.
- 14 H+ + 2 Malonyl-CoA + 2 (S)-Methylmalonyl-CoA + 10 Nicotinamide adenine dinucleotide phosphate - reduced + Eicosanoyl-ACP (n-C20:0) → 2 CO2 + 4 Coenzyme A + 5 H2O + 10 Nicotinamide adenine dinucleotide phosphate + Phthiocerol precursor bound ACP in the cytosol. PREPTHS, encoded by NC_011352_1_34.
- H2O + Phthiocerol precursor bound ACP → Acyl carrier protein + H+ + Phthiocerol precursor in the cytosol. PREPHACPH, no gene assigned.
- H+ + Phthiocerol precursor → CO2 + Phthiodolone in the cytosol. PHTHDLS, no gene assigned.
- S-Adenosyl-L-methionine + Nicotinamide adenine dinucleotide phosphate - reduced + Phthiodolone → S-Adenosyl-L-homocysteine + Nicotinamide adenine dinucleotide phosphate + Phthiocerol A in the cytosol. PHTHS, no gene assigned.

Genes: NC_014334_2_2551, NC_011352_1_34